Exchange in an organism or community that the file does not name
Subsystem of iMK_draft06 (jdtibochab/sensitivityAnalysis), a genome-scale metabolic model of an organism or community that the file does not name. It holds 40 reactions and 7 genes.
The model file names no subsystems; reactions are grouped by the subsystem or pathway that their identifiers have in BiGG, VMH, KEGG or MetaCyc, so a group may be only a fragment of its pathway.

- 4-Carboxymuconolactone => CO2 + H+ + 5-Oxo-4,5-dihydrofuran-2-acetate in the cytosol. 4 carboxymuconolactone decarboxylase (EC 4.1.1.44), encoded by CylT007954-RA.
- DATP C10H12N5O12P3 + GMP C10H12N5O8P <=> DADP C10H12N5O9P2 + GDP C10H12N5O11P2 in the cytosol. Guanylate kinase  GMPdATP (EC 2.7.4.8), encoded by CylT001092-RA or CylT007619-RA or CylT010997-RA or CylT024556-RA.
- ATP C10H12N5O13P3 + D-Tagatose 6-phosphate => ADP C10H12N5O10P2 + H+ + D-Tagatose 1,6-biphosphate in the cytosol. Phosphofructokinase (EC 2.7.1.11, 2.7.1.144, 2.7.1.56), encoded by CylT000392-RA.
- H+ + H2O + 1-(5-Phosphoribosyl)-AMP => 1-(5-Phosphoribosyl)-5-[(5-phosphoribosylamino)methylideneamino]imidazole-4-carboxamide in the cytosol. Phosphoribosyl AMP cyclohydrolase (EC 3.5.4.19), encoded by CylT013175-RA.
Boundary reactions, extracellular space, both ways: Sodium; Nitrate; H+; Phosphate; H2O; Fe2+; Chloride; Copper; Sulfate; Molybdate; Zinc 2+; Co2+; Manganese 2+; Cob(I)alamin; Biotin; Thiamin; Light; Bicarbonate; Nitrite; Ammonium; O2; Sulfite; Magnesium; Glycolate C2H3O3; Selenite; D-Glucose; Hydrogen; Folate; Hydrogen cyanide; Cyanate; Thiocyanate; D-Lactate; Ethanol; Carbon monoxide; Urea CH4N2O; CO2.

Genes: CylT007954-RA, CylT001092-RA, CylT007619-RA, CylT010997-RA, CylT024556-RA, CylT000392-RA, CylT013175-RA